Pentose and glucuronate interconversions - Methanobacterium sp. ERen5
KEGG pathway meer00040
Organism: Methanobacterium sp. ERen5 (Prokaryotes > Archaea > Methanobacteriota > Methanobacterium)
Derived from the reference map by orthology, which does not show that the pathway is active here.
Class: Metabolism > Carbohydrate metabolism

[Reactions]
* UDP-glucose <=> UDP-glucuronate. UDP-glucose + H2O + 2 NAD+ <=> UDP-glucuronate + 2 NADH + 2 H+ (R00286, EC 1.1.1.22). Catalysed by UDPglucose 6-dehydrogenase: NKF70_01955.
* D-Glucose 1-phosphate => UDP-glucose. UTP + D-Glucose 1-phosphate <=> Diphosphate + UDP-glucose (R00289, EC 2.7.7.9). Catalysed by UTP--glucose-1-phosphate uridylyltransferase: galU (NKF70_09600).
